Thiamine metabolism - Clostridium felsineum DSM 793
KEGG pathway caun00730
Organism: Clostridium felsineum DSM 793 (Prokaryotes > Bacteria > Clostridia > Clostridium)
Derived from the reference map by orthology, which does not show that the pathway is active here.
Class: Metabolism > Metabolism of cofactors and vitamins

Thiamine salvage pathway, HMP/HET => TMP (module M00899, complete in this genome)
1. 5-(2-Hydroxyethyl)-4-methylthiazole => 4-Methyl-5-(2-phosphooxyethyl)thiazole. ATP + 5-(2-Hydroxyethyl)-4-methylthiazole <=> ADP + 4-Methyl-5-(2-phosphooxyethyl)thiazole (R04448, EC 2.7.1.50). Catalysed by hydroxyethylthiazole kinase: thiM (CLAUR_035730).
2. New starting compound: 4-Amino-5-hydroxymethyl-2-methylpyrimidine => 4-Amino-2-methyl-5-(phosphooxymethyl)pyrimidine. ATP + 4-Amino-5-hydroxymethyl-2-methylpyrimidine <=> ADP + 4-Amino-2-methyl-5-(phosphooxymethyl)pyrimidine (R03471, EC 2.7.1.49). Catalysed by hydroxymethylpyrimidine/phosphomethylpyrimidine kinase: thiD (CLAUR_035740).
3. 4-Amino-2-methyl-5-(phosphooxymethyl)pyrimidine => 4-Amino-5-hydroxymethyl-2-methylpyrimidine diphosphate. ATP + 4-Amino-2-methyl-5-(phosphooxymethyl)pyrimidine <=> ADP + 4-Amino-5-hydroxymethyl-2-methylpyrimidine diphosphate (R04509, EC 2.7.4.7). Catalysed by hydroxymethylpyrimidine/phosphomethylpyrimidine kinase: thiD.
4. 4-Amino-5-hydroxymethyl-2-methylpyrimidine diphosphate + 4-Methyl-5-(2-phosphooxyethyl)thiazole => Thiamin monophosphate. 4-Amino-5-hydroxymethyl-2-methylpyrimidine diphosphate + 4-Methyl-5-(2-phosphooxyethyl)thiazole <=> Diphosphate + Thiamin monophosphate (R03223, EC 2.5.1.3). Catalysed by thiamine-phosphate pyrophosphorylase: thiE_1 (CLAUR_021180), thiE_2 (CLAUR_037490).

Thiamine biosynthesis, prokaryotes, AIR (+ DXP/tyrosine) => TMP/TPP (module M00127, partly present)
1. Sulfur-carrier protein => Adenylyl-[sulfur-carrier protein]. Sulfur-carrier protein + ATP <=> Adenylyl-[sulfur-carrier protein] + Diphosphate (R07459, EC 2.7.7.73). Catalysed by sulfur carrier protein ThiS adenylyltransferase: CLAUR_037460.
2. Adenylyl-[sulfur-carrier protein] => Thiocarboxy-[sulfur-carrier protein]. [Enzyme]-S-sulfanylcysteine + Adenylyl-[sulfur-carrier protein] + Reduced acceptor <=> AMP + Thiocarboxy-[sulfur-carrier protein] + [Enzyme]-cysteine + Acceptor (R07461, EC 2.8.1.4). Catalysed by tRNA uracil 4-sulfurtransferase: thiI (CLAUR_019510).
3. New starting compound: L-Tyrosine => Iminoglycine. L-Tyrosine + S-Adenosyl-L-methionine + Reduced acceptor <=> Iminoglycine + 4-Cresol + 5'-Deoxyadenosine + L-Methionine + Acceptor (R10246, EC 4.1.99.19). Catalysed by 2-iminoacetate synthase: cofH (CLAUR_010630), thiH (CLAUR_037480).
4. 1-Deoxy-D-xylulose 5-phosphate + Iminoglycine + Thiocarboxy-[sulfur-carrier protein] => 2-[(2R,5Z)-2-Carboxy-4-methylthiazol-5(2H)-ylidene]ethyl phosphate. 1-Deoxy-D-xylulose 5-phosphate + Iminoglycine + Thiocarboxy-[sulfur-carrier protein] <=> 2-[(2R,5Z)-2-Carboxy-4-methylthiazol-5(2H)-ylidene]ethyl phosphate + Sulfur-carrier protein + 2 H2O (R10247, EC 2.8.1.10). Catalysed by thiazole synthase: thiG (CLAUR_037470).
5. 2-[(2R,5Z)-2-Carboxy-4-methylthiazol-5(2H)-ylidene]ethyl phosphate => 2-(2-Carboxy-4-methylthiazol-5-yl)ethyl phosphate. Reaction R09977. No gene is listed for this step.
6. New starting compound: Aminoimidazole ribotide => 4-Amino-2-methyl-5-(phosphooxymethyl)pyrimidine. Aminoimidazole ribotide + S-Adenosyl-L-methionine <=> 4-Amino-2-methyl-5-(phosphooxymethyl)pyrimidine + 5'-Deoxyadenosine + L-Methionine + Formate + CO (R03472, EC 4.1.99.17). Catalysed by phosphomethylpyrimidine synthase: bzaF (CLAUR_036810).
7. 4-Amino-2-methyl-5-(phosphooxymethyl)pyrimidine => 4-Amino-5-hydroxymethyl-2-methylpyrimidine diphosphate. Reaction R04509 (thiD), as in step 3 of module M00899.
8. 4-Amino-5-hydroxymethyl-2-methylpyrimidine diphosphate + 2-(2-Carboxy-4-methylthiazol-5-yl)ethyl phosphate => Thiamin monophosphate. 4-Amino-5-hydroxymethyl-2-methylpyrimidine diphosphate + 2-(2-Carboxy-4-methylthiazol-5-yl)ethyl phosphate <=> Thiamin monophosphate + Diphosphate + CO2 (R10712, EC 2.5.1.3). Catalysed by thiamine-phosphate pyrophosphorylase: thiE_1, thiE_2.
9. Thiamin monophosphate => Thiamin diphosphate. Reaction R00617. No gene is listed for this step.

Further reactions
- Thiamin monophosphate => Thiamine. Thiamin monophosphate + H2O <=> Thiamine + Orthophosphate (R02135, EC 3.1.3.100). Catalysed by ribosome biogenesis GTPase / thiamine phosphate phosphatase: rsgA (CLAUR_007950).
- Thiamine => Thiamin diphosphate. ATP + Thiamine <=> AMP + Thiamin diphosphate (R00619, EC 2.7.6.2). Catalysed by thiamine pyrophosphokinase: thiN (CLAUR_007930).
- Thiamin diphosphate => Thiamin monophosphate. Thiamin diphosphate + H2O <=> Thiamin monophosphate + Orthophosphate (R00615, EC 3.6.1.-). Catalysed by ribosome biogenesis GTPase / thiamine phosphate phosphatase: rsgA.
- Thiamin diphosphate => Thiamin triphosphate. Thiamin diphosphate + ADP <=> Thiamin triphosphate + AMP (R11319, EC 2.7.4.3). Catalysed by adenylate kinase: adk (CLAUR_035520).
- D-Glyceraldehyde 3-phosphate + Pyruvate => 1-Deoxy-D-xylulose 5-phosphate. Pyruvate + D-Glyceraldehyde 3-phosphate <=> 1-Deoxy-D-xylulose 5-phosphate + CO2 (R05636, EC 2.2.1.7). Catalysed by 1-deoxy-D-xylulose-5-phosphate synthase: dxs_1 (CLAUR_005570), dxs_2 (CLAUR_033180).
- [Enzyme]-cysteine + L-Cysteine => [Enzyme]-S-sulfanylcysteine. [Enzyme]-cysteine + L-Cysteine <=> [Enzyme]-S-sulfanylcysteine + L-Alanine (R07460, EC 2.8.1.7). Catalysed by cysteine desulfurase: iscS_1 (CLAUR_009940), iscS_2 (CLAUR_019520).

Modules complete in this genome
- Thiamine salvage pathway, HMP/HET => TMP (M00899)
